Reactions with no subsystem in Slackia piriformis YIT 12062
Subsystem of EMBL GEMs Slackia piriformis YIT 12062, a genome-scale metabolic model of Slackia piriformis YIT 12062. It holds 12 reactions and 9 genes.

- (S)-3-Hydroxydodecanoyl-CoA ⇌ H2O + Trans Dodec 2 enoyl CoA in the cytosol. 3 hydroxyacyl CoA dehydratase  3 hydroxydodecanoyl CoA, encoded by HMPREF9451_RS05190.
- Acetoacetyl-CoA + H+ + NADH ⇌ NAD+ + S 3 Hydroxybutyryl CoA in the cytosol. 3 hydroxyacyl CoA dehydrogenase  acetoacetyl CoA, encoded by HMPREF9451_RS08290.
- S 3 Hydroxybutyryl CoA ⇌ Crotonoyl-CoA + H2O in the cytosol. 3 hydroxyacyl CoA dehydratase  3 hydroxybutanoyl CoA, encoded by HMPREF9451_RS05190.
- 5-Formamido-1-(5-phospho-D-ribosyl)imidazole-4-carboxamide → H2O + IMP in the cytosol. IMP cyclohydrolase (EC 3.5.4.10), encoded by purH.
- Nicotinate D-ribonucleotide + Diphosphate ⇌ H+ + Nicotinate + 5-Phospho-alpha-D-ribose 1-diphosphate in the cytosol. Nicotinate phosphoribosyltransferase, encoded by HMPREF9451_RS02085.
- 3-Phospho-D-glyceroyl phosphate + ADP ⇌ 3-Phospho-D-glycerate + ATP in the cytosol. Phosphoglycerate kinase, encoded by HMPREF9451_RS03490.
- 3-Phospho-D-glycerate ⇌ D-Glycerate 2-phosphate in the cytosol. Phosphoglycerate mutase (EC 5.4.2.12), encoded by gpmI.
- 2 Reduced glutathione + S-Sulfo-L-cysteine ⇌ L-Cysteine + Oxidized glutathione + H+ + Sulfite in the cytosol. SCYSSL, no gene assigned.
- 0.000215957 10-Formyltetrahydrofolate + 0.497466 L-Alanine + 0.000215957 S-Adenosyl-L-methionine + 0.286451 L-Arginine + 0.233442 L-Asparagine + 0.233442 L-Aspartate + 52.4155 ATP + 0.00504062 Calcium + 0.00504062 Chloride + 0.000557809 CoA + 9.68419e-05 Co2+ + 0.129292 CTP + 0.000686609 Cu2+ + 0.0886878 L-Cysteine + 0.0253397 DATP + 0.0261638 DCTP + 0.0261638 DGTP + 0.0253397 DTTP + 0.000215957 FAD + 0.00650293 Fe2+ + 0.00756142 Fe3+ + 0.254849 L-Glutamine + 0.254849 L-Glutamate + 0.59329 Glycine + 0.208303 GTP + 47.0666 H2O + 0.0917461 L-Histidine + 0.281354 L-Isoleucine + 0.189029 Potassium + 0.436303 L-Leucine + 0.332324 L-Lysine + 0.148832 L-Methionine + 0.00840103 Magnesium + 0.000215957 5,10-Methylenetetrahydrofolate + 0.000669178 Mn2+ + 9.68419e-05 Menaquinol 8 + 0.00177318 NAD+ + 0.000432883 NADP+ + 0.179414 L-Phenylalanine + 0.214074 L-Proline + 0.000215957 Pyridoxal 5'-phosphate + 0.000215957 Riboflavin + 0.208977 L-Serine + 0.004201 Sulfate + 0.000215957 5,6,7,8-Tetrahydrofolate + 0.000215957 Thiamine diphosphate + 0.245675 L-Threonine + 0.0550478 L-Tryptophan + 0.133541 L-Tyrosine + 0.0968419 Undecaprenyl-diphospho-N-acetylmuramoyl-(N-acetylglucosamine)-L-ala-D-glu-meso-2,6-diaminopimeloyl-D-ala-D-ala + 0.139553 UTP + 0.409798 L-Valine + 0.000330231 Zinc → 52.2462 ADP + 52.2462 H+ + 52.242 Phosphate + 0.749462 Diphosphate in the cytosol. Biomass reaction, no gene assigned.
- Acetaldehyde + H2O + Ferredoxin (oxidized form 4:2) → Acetate + 3 H+ + Ferredoxin (reduced form 4:2) in the cytosol. Acetaldehyde:ferredoxin oxidoreductase, encoded by HMPREF9451_RS08570.
- H+ + NADH + 2 NADP+ + Ferredoxin (reduced form 4:2) → NAD+ + 2 NADPH + Ferredoxin (oxidized form 4:2) in the cytosol. Ferredoxin : nadp reductase, encoded by WP_009139752.1.
- CoA + Pyruvate + Ferredoxin (oxidized form 4:2) ⇌ Acetyl-CoA + CO2 + H+ + Ferredoxin (reduced form 4:2) in the cytosol. Pyruvate synthase, encoded by nifJ.